Nitrogen metabolism in Morganella morganii
Subsystem of Morganella_morganii_subsp_morganii_KT (opencobra/cobratoolbox), a genome-scale metabolic model of Morganella morganii. It holds 4 reactions and 5 genes.

- Nicotinamide adenine dinucleotide - reduced + 2 Nitric oxide + 2 O2 -> proton + Nicotinamide adenine dinucleotide + 2 Nitrate in the cytosol. nitric oxide dioxygenase (EC 1.14.12.17), encoded by g.24411.CDS.1669.
- 2 proton [cytosol] + Nitrate [cytosol] + Ubiquinol-8 [cytosol] -> Water [cytosol] + 2 proton [extracellular space] + Nitrite [cytosol] + Ubiquinone-8 [cytosol]. Nitrate reductase (Ubiquinol-8), encoded by 1124991.3.peg.202 and 1124991.3.peg.203 and 1124991.3.peg.204 and 1124991.3.peg.205.
- 2 proton [cytosol] + Menaquinol 8 [cytosol] + Nitrate [cytosol] -> Water [cytosol] + 2 proton [extracellular space] + Menaquinone 8 [cytosol] + Nitrite [cytosol]. Nitrate reductase (Menaquinol-8), encoded by 1124991.3.peg.202 and 1124991.3.peg.203 and 1124991.3.peg.204 and 1124991.3.peg.205.
- Nicotinamide adenine dinucleotide phosphate - reduced + 2 Nitric oxide + 2 O2 -> proton + Nicotinamide adenine dinucleotide phosphate + 2 Nitrate in the cytosol. nitric oxide dioxygenase (EC 1.14.12.17), encoded by g.24411.CDS.1669.

Genes: 1124991.3.peg.202, 1124991.3.peg.203, 1124991.3.peg.204, 1124991.3.peg.205, g.24411.CDS.1669